Selenocompound metabolism in Shewanella sp. (strain MR-7)
Subsystem of Path2Models BMID000000141983, a genome-scale metabolic model of Shewanella sp. (strain MR-7). It holds 14 reactions and 19 genes.
The model assigns no subsystems; reactions are grouped by the KEGG pathway of their KEGG reaction, so a group may be only a fragment of its pathway. Arrows are two-way because the pipeline did not curate directions.

- 2 H(+) + 3 H2O + 3 NADP(+) + hydrogen selenide <-> 5 H(+) + selenous acid + 3 NADPH in the intracellular. Hydrogen selenide:NADP+ oxidoreductase (EC 1.8.1.2, 1.8.1.9), encoded by Shewmr7_2017.
- H(+) + selenous acid + 4 glutathione <-> glutathione disulfide(2-) + 3 H2O + selenodiglutathione(2-) in the intracellular. R09367, no gene assigned.
- H2O + ATP + hydrogen selenide <-> H(+) + selenophosphate + AMP + phosphate in the intracellular. ATP:selenide, water phosphotransferase (EC 2.7.9.3), encoded by Shewmr7_0170 or MetaCyc_GHW6_176_MONOMER.
- H(+) + phosphate + L-selenocysteinyl-tRNA(Sec) <-> selenophosphate + L-seryl-tRNA(Sec) in the intracellular. selenophosphate:L-seryl-tRNASec selenium transferase (EC 2.9.1.1), encoded by Shewmr7_0101 or MetaCyc_GHW6_105_MONOMER or MetaCyc_GHW6_175_MONOMER.
- H(+) + L-alanine zwitterion + an oxidized electron acceptor + hydrogen selenide <-> AH2 + L-selenocysteine zwitterion in the intracellular. L-selenocysteine selenide-lyase (L-alanine-forming) (EC 4.4.1.16), encoded by Shewmr7_0836.
- H(+) + O-phosphonato-L-homoserine(2-) + L-selenocysteine zwitterion <-> H(+) + L-selenocystathionine + phosphate in the intracellular. O-phosphorylhomoserine:selenocysteine Se-(3-amino-3-carboxypropyl)transferase (EC 2.5.1.-, 2.5.1.48), encoded by Shewmr7_0512.
- H(+) + L-selenocystathionine + succinate(2-) <-> L-selenocysteine zwitterion + O-succinyl-L-homoserinate(1-) in the intracellular. O4-succinyl-L-homoserine:L-selenocysteine Se-(3-amino-3-carboxypropyl)transferase (EC 2.5.1.48), encoded by Shewmr7_0512.
- 2 H(+) + NH4(+) + pyruvate + selenohomocysteine <-> 2 H(+) + L-selenocystathionine + H2O in the intracellular. Selenocystathionine L-homocysteine-lyase (deaminating) (EC 4.4.1.8), encoded by Shewmr7_2281 or MetaCyc_GHW6_2384_MONOMER.
- 2 H(+) + selenic acid + ATP <-> 2 H(+) + diphosphate(3-) + adenosine 5'-phosphoselenate in the intracellular. ATP:selenate adenylyltransferase (EC 2.7.7.4), encoded by Shewmr7_0900 or Shewmr7_0901 or MetaCyc_GHW6_929_MONOMER or MetaCyc_GHW6_930_MONOMER.
- diphosphate(3-) + AMP + Sem-tRNA(Met) <-> L-selenomethionine + ATP + tRNA(Met) in the intracellular. Selenomethionine:tRNAMet ligase (AMP-forming) (EC 6.1.1.10), encoded by Shewmr7_1730.
- NH4(+) + 2-oxobutanoate + methylselenol <-> L-selenomethionine + H2O in the intracellular. Selenomethionine methanethiol-lyase (deaminating) (EC 4.4.1.1, 4.4.1.11), encoded by Shewmr7_2545.
- 5 H(+) + L-selenomethionine + tetrahydropteroyltri-L-glutamate(4-) <-> 5 H(+) + selenohomocysteine + 5-methyltetrahydropteroyltri-L-glutamate(4-) in the intracellular. 5-methyltetrahydropteroyltri-L-glutamate:L-selenohomocysteine Se-methyltransferase (EC 2.1.1.13, 2.1.1.14), encoded by Shewmr7_0654 or Shewmr7_3184 or MetaCyc_GHW6_683_MONOMER.
- H2O + Se-methyl-L-selenocysteine zwitterion <-> NH4(+) + pyruvate + methylselenol in the intracellular. Se-methyl-L-selenocysteine methaneselenol-lyase (deaminating; pyruvate-forming) (EC 4.4.1.16), encoded by Shewmr7_0836.
- 2 H2O + 2 NADP(+) + methylselenol <-> 2 H(+) + Methylselenic acid + 2 NADPH in the intracellular. methaneselenol:NADP+ oxidoreductase (EC 1.8.1.9), encoded by Shewmr7_2017.